Carbon metabolism - Psychromonas sp. CNPT3
KEGG pathway psy01200
Organism: Psychromonas sp. CNPT3 (Prokaryotes > Bacteria > other Gammaproteobacteria > Psychromonas)
Derived from the reference map by orthology, which does not show that the pathway is active here.
Class: Pathway map

[Glycolysis (Embden-Meyerhof pathway), glucose => pyruvate (module M00001, complete in this genome)]
1. alpha-D-Glucose => alpha-D-Glucose 6-phosphate. ATP + alpha-D-Glucose <=> ADP + alpha-D-Glucose 6-phosphate (R01786, EC 2.7.1.2). Catalysed by glucokinase: glk (PCNPT3_05310).
2. alpha-D-Glucose 6-phosphate <=> D-Fructose 6-phosphate (R13199, EC 5.3.1.9). Catalysed by glucose-6-phosphate isomerase: PCNPT3_02595.
3. D-Fructose 6-phosphate => D-Fructose 1,6-bisphosphate. ATP + D-Fructose 6-phosphate <=> ADP + D-Fructose 1,6-bisphosphate (R00756, EC 2.7.1.11). Catalysed by 6-phosphofructokinase 1: PCNPT3_04210.
4. D-Fructose 1,6-bisphosphate <=> Glycerone phosphate + D-Glyceraldehyde 3-phosphate (R01068, EC 4.1.2.13). Catalysed by fructose-bisphosphate aldolase, class I: PCNPT3_07800; fructose-bisphosphate aldolase, class II: PCNPT3_11065.
5. Glycerone phosphate <=> D-Glyceraldehyde 3-phosphate. D-Glyceraldehyde 3-phosphate <=> Glycerone phosphate (R01015, EC 5.3.1.1). Catalysed by triosephosphate isomerase (TIM): tpiA (PCNPT3_06635).
6. D-Glyceraldehyde 3-phosphate <=> 3-Phospho-D-glyceroyl phosphate. D-Glyceraldehyde 3-phosphate + Orthophosphate + NAD+ <=> 3-Phospho-D-glyceroyl phosphate + NADH + H+ (R01061, EC 1.2.1.12). Catalysed by glyceraldehyde 3-phosphate dehydrogenase (phosphorylating): PCNPT3_05280.
7. 3-Phospho-D-glyceroyl phosphate <=> 3-Phospho-D-glycerate. ATP + 3-Phospho-D-glycerate <=> ADP + 3-Phospho-D-glyceroyl phosphate (R01512, EC 2.7.2.3). Catalysed by phosphoglycerate kinase: PCNPT3_11070.
8. 3-Phospho-D-glycerate <=> 2-Phospho-D-glycerate. 2-Phospho-D-glycerate <=> 3-Phospho-D-glycerate (R01518, EC 5.4.2.11, 5.4.2.12). Catalysed by 2,3-bisphosphoglycerate-dependent phosphoglycerate mutase: gpmA (PCNPT3_07805); 2,3-bisphosphoglycerate-independent phosphoglycerate mutase: PCNPT3_11475.
9. 2-Phospho-D-glycerate <=> Phosphoenolpyruvate. 2-Phospho-D-glycerate <=> Phosphoenolpyruvate + H2O (R00658, EC 4.2.1.11). Catalysed by enolase 1/2/3: eno (PCNPT3_10100).
10. Phosphoenolpyruvate => Pyruvate. ATP + Pyruvate <=> ADP + Phosphoenolpyruvate (R00200, EC 2.7.1.40). Catalysed by pyruvate kinase: PCNPT3_00520, PCNPT3_05300, PCNPT3_09725.

[Citrate cycle (TCA cycle, Krebs cycle) (module M00009, complete in this genome)]
1. Acetyl-CoA + Oxaloacetate <=> Citrate. Citrate + CoA <=> Acetyl-CoA + H2O + Oxaloacetate (R00351, EC 2.3.3.1). Catalysed by citrate synthase: PCNPT3_05015.
2. Citrate => Isocitrate. Citrate <=> cis-Aconitate + H2O (R01325, EC 4.2.1.3). Catalysed by aconitate hydratase 2 / 2-methylisocitrate dehydratase: PCNPT3_09820. Then: Isocitrate <=> cis-Aconitate + H2O (R01900, EC 4.2.1.3). Catalysed by aconitate hydratase 2 / 2-methylisocitrate dehydratase: PCNPT3_09820. Alternatively: Citrate <=> Isocitrate (R01324, EC 4.2.1.3). Catalysed by aconitate hydratase 2 / 2-methylisocitrate dehydratase: PCNPT3_09820.
3. Isocitrate => 2-Oxoglutarate. Isocitrate + NADP+ <=> Oxalosuccinate + NADPH + H+ (R01899, EC 1.1.1.42). Catalysed by isocitrate dehydrogenase: PCNPT3_03225. Then: Oxalosuccinate <=> 2-Oxoglutarate + CO2 (R00268, EC 1.1.1.42). Catalysed by isocitrate dehydrogenase: PCNPT3_03225. Alternatively: Isocitrate + NADP+ <=> 2-Oxoglutarate + CO2 + NADPH + H+ (R00267, EC 1.1.1.42). Catalysed by isocitrate dehydrogenase: PCNPT3_03225.
4. 2-Oxoglutarate + Enzyme N6-(lipoyl)lysine => [Dihydrolipoyllysine-residue succinyltransferase] S-succinyldihydrolipoyllysine. 2-Oxoglutarate + Thiamin diphosphate <=> 3-Carboxy-1-hydroxypropyl-ThPP + CO2 (R00621, EC 1.2.4.2). Catalysed by 2-oxoglutarate dehydrogenase E1 component: PCNPT3_05040. Then: 3-Carboxy-1-hydroxypropyl-ThPP + Enzyme N6-(lipoyl)lysine <=> [Dihydrolipoyllysine-residue succinyltransferase] S-succinyldihydrolipoyllysine + Thiamin diphosphate (R03316, EC 1.2.4.2). Catalysed by 2-oxoglutarate dehydrogenase E1 component: PCNPT3_05040. Alternatively: 2-Oxoglutarate + Enzyme N6-(lipoyl)lysine <=> [Dihydrolipoyllysine-residue succinyltransferase] S-succinyldihydrolipoyllysine + CO2 (R01700, EC 1.2.4.2). Catalysed by 2-oxoglutarate dehydrogenase E1 component: PCNPT3_05040.
5. [Dihydrolipoyllysine-residue succinyltransferase] S-succinyldihydrolipoyllysine => Succinyl-CoA + Enzyme N6-(dihydrolipoyl)lysine. Succinyl-CoA + Enzyme N6-(dihydrolipoyl)lysine <=> CoA + [Dihydrolipoyllysine-residue succinyltransferase] S-succinyldihydrolipoyllysine (R02570, EC 2.3.1.61). Catalysed by 2-oxoglutarate dehydrogenase E2 component (dihydrolipoamide succinyltransferase): PCNPT3_05045.
6. Enzyme N6-(dihydrolipoyl)lysine => Enzyme N6-(lipoyl)lysine. Enzyme N6-(dihydrolipoyl)lysine + NAD+ <=> Enzyme N6-(lipoyl)lysine + NADH + H+ (R07618, EC 1.8.1.4). Catalysed by dihydrolipoyl dehydrogenase: PCNPT3_01445, PCNPT3_03215.
7. Succinyl-CoA <=> Succinate. ATP + Succinate + CoA <=> ADP + Orthophosphate + Succinyl-CoA (R00405, EC 6.2.1.5). Catalysed by succinyl-CoA synthetase alpha subunit: PCNPT3_05055; succinyl-CoA synthetase beta subunit: PCNPT3_05050.
8. Succinate <=> Fumarate. Quinone + Succinate <=> Hydroquinone + Fumarate (R02164, EC 1.3.5.1). Catalysed by succinate dehydrogenase flavoprotein subunit: sdhA (PCNPT3_05030); succinate dehydrogenase iron-sulfur subunit: PCNPT3_05035; succinate dehydrogenase cytochrome b subunit: PCNPT3_05020; succinate dehydrogenase membrane anchor subunit: PCNPT3_05025; succinate dehydrogenase flavoprotein subunit: PCNPT3_02030; succinate dehydrogenase iron-sulfur subunit: PCNPT3_02025; succinate dehydrogenase subunit C: PCNPT3_02020; succinate dehydrogenase subunit D: PCNPT3_02015.
9. Fumarate <=> (S)-Malate. (S)-Malate <=> Fumarate + H2O (R01082, EC 4.2.1.2). Catalysed by fumarate hydratase, class I: PCNPT3_05955.
10. (S)-Malate <=> Oxaloacetate. (S)-Malate + NAD+ <=> Oxaloacetate + NADH + H+ (R00342, EC 1.1.1.37). Catalysed by malate dehydrogenase: PCNPT3_02470.

[Pentose phosphate pathway, non-oxidative phase, fructose-6P => ribose-5P (module M00007, complete in this genome)]
1. D-Fructose 6-phosphate + D-Glyceraldehyde 3-phosphate <=> D-Erythrose 4-phosphate + D-Xylulose 5-phosphate (R01067, EC 2.2.1.1). Catalysed by transketolase: PCNPT3_02645, PCNPT3_10875.
2. D-Erythrose 4-phosphate + D-Fructose 6-phosphate <=> Sedoheptulose 7-phosphate + D-Glyceraldehyde 3-phosphate. Sedoheptulose 7-phosphate + D-Glyceraldehyde 3-phosphate <=> D-Erythrose 4-phosphate + D-Fructose 6-phosphate (R08575, EC 2.2.1.2). Catalysed by transaldolase: PCNPT3_10870.
3. Sedoheptulose 7-phosphate + D-Glyceraldehyde 3-phosphate <=> D-Ribose 5-phosphate + D-Xylulose 5-phosphate (R01641, EC 2.2.1.1). Catalysed by transketolase: PCNPT3_02645, PCNPT3_10875.
4. D-Xylulose 5-phosphate <=> D-Ribulose 5-phosphate. D-Ribulose 5-phosphate <=> D-Xylulose 5-phosphate (R01529, EC 5.1.3.1). Catalysed by ribulose-phosphate 3-epimerase: PCNPT3_12685.
5. D-Ribulose 5-phosphate <=> D-Ribose 5-phosphate. D-Ribose 5-phosphate <=> D-Ribulose 5-phosphate (R01056, EC 5.3.1.6). Catalysed by ribose 5-phosphate isomerase A: PCNPT3_10770.

[Serine biosynthesis, glycerate-3P => serine (module M00020, complete in this genome)]
1. 3-Phospho-D-glycerate => 3-Phosphonooxypyruvate. 3-Phospho-D-glycerate + NAD+ <=> 3-Phosphonooxypyruvate + NADH + H+ (R01513, EC 1.1.1.95). Catalysed by D-3-phosphoglycerate dehydrogenase / 2-oxoglutarate reductase: PCNPT3_10775.
2. 3-Phosphonooxypyruvate => O-Phospho-L-serine. O-Phospho-L-serine + 2-Oxoglutarate <=> 3-Phosphonooxypyruvate + L-Glutamate (R04173, EC 2.6.1.52). Catalysed by phosphoserine aminotransferase: PCNPT3_03335.
3. O-Phospho-L-serine => L-Serine. O-Phospho-L-serine + H2O <=> L-Serine + Orthophosphate (R00582, EC 3.1.3.3). Catalysed by phosphoserine phosphatase: PCNPT3_07150.

[Cysteine biosynthesis, serine => cysteine (module M00021, complete in this genome)]
1. L-Serine => O-Acetyl-L-serine. L-Serine + Acetyl-CoA <=> O-Acetyl-L-serine + CoA (R00586, EC 2.3.1.30). Catalysed by serine O-acetyltransferase: cysE (PCNPT3_02330).
2. O-Acetyl-L-serine + Hydrogen sulfide => L-Cysteine. O-Acetyl-L-serine + Hydrogen sulfide <=> L-Cysteine + Acetate (R00897, EC 2.5.1.47). Catalysed by cysteine synthase: PCNPT3_07105.

[Phosphate acetyltransferase-acetate kinase pathway, acetyl-CoA => acetate (module M00579, complete in this genome)]
1. Acetyl-CoA <=> Acetyl phosphate. Acetyl-CoA + Orthophosphate <=> CoA + Acetyl phosphate (R00230, EC 2.3.1.8). Catalysed by phosphate acetyltransferase: PCNPT3_01960.
2. Acetyl phosphate <=> Acetate. ATP + Acetate <=> ADP + Acetyl phosphate (R00315, EC 2.7.2.1). Catalysed by acetate kinase: PCNPT3_01965, PCNPT3_04990.

[Reductive pentose phosphate cycle (Calvin cycle) (module M00165, partly present)]
1. CO2 + D-Ribulose 1,5-bisphosphate => 3-Phospho-D-glycerate. Reaction R00024. No gene is listed for this step.
2. 3-Phospho-D-glycerate <=> 3-Phospho-D-glyceroyl phosphate. Reaction R01512 (PCNPT3_11070), as in step 7 of module M00001.
3. 3-Phospho-D-glyceroyl phosphate <=> D-Glyceraldehyde 3-phosphate. Reaction R01061 (PCNPT3_05280), as in step 6 of module M00001.
4. D-Glyceraldehyde 3-phosphate <=> Glycerone phosphate. Reaction R01015 (tpiA), as in step 5 of module M00001.
5. D-Glyceraldehyde 3-phosphate + Glycerone phosphate <=> D-Fructose 1,6-bisphosphate. Reaction R01068 (PCNPT3_07800, PCNPT3_11065), as in step 4 of module M00001.
6. D-Fructose 1,6-bisphosphate => D-Fructose 6-phosphate. D-Fructose 1,6-bisphosphate + H2O <=> D-Fructose 6-phosphate + Orthophosphate (R00762, EC 3.1.3.11). Catalysed by fructose-1,6-bisphosphatase II: glpX (PCNPT3_12900); fructose-1,6-bisphosphatase I: PCNPT3_00725.
7. D-Fructose 6-phosphate + D-Glyceraldehyde 3-phosphate <=> D-Erythrose 4-phosphate + D-Xylulose 5-phosphate. Reaction R01067 (PCNPT3_02645, PCNPT3_10875), as in step 1 of module M00007.
8. D-Erythrose 4-phosphate + Glycerone phosphate => Sedoheptulose 1,7-bisphosphate. Sedoheptulose 1,7-bisphosphate <=> Glycerone phosphate + D-Erythrose 4-phosphate (R01829, EC 4.1.2.13). Catalysed by fructose-bisphosphate aldolase, class I: PCNPT3_07800; fructose-bisphosphate aldolase, class II: PCNPT3_11065.
9. From the product of step 7: D-Erythrose 4-phosphate + D-Fructose 6-phosphate <=> Sedoheptulose 7-phosphate + D-Glyceraldehyde 3-phosphate. Reaction R08575 (PCNPT3_10870), as in step 2 of module M00007.
10. From the product of step 8: Sedoheptulose 1,7-bisphosphate => Sedoheptulose 7-phosphate. Reaction R01845. No gene is listed for this step.
11. Sedoheptulose 7-phosphate + D-Glyceraldehyde 3-phosphate <=> D-Ribose 5-phosphate + D-Xylulose 5-phosphate. Reaction R01641 (PCNPT3_02645, PCNPT3_10875), as in step 3 of module M00007.
12. D-Ribose 5-phosphate <=> D-Ribulose 5-phosphate. Reaction R01056 (PCNPT3_10770), as in step 5 of module M00007.
13. From the product of step 11: D-Xylulose 5-phosphate <=> D-Ribulose 5-phosphate. Reaction R01529 (PCNPT3_12685), as in step 4 of module M00007.
14. D-Ribulose 5-phosphate => D-Ribulose 1,5-bisphosphate. Reaction R01523. No gene is listed for this step.

[Semi-phosphorylative Entner-Doudoroff pathway, gluconate => glycerate-3P (module M00308, partly present)]
1. D-Gluconic acid => 2-Dehydro-3-deoxy-D-gluconate. Reaction R01538. No gene is listed for this step.
2. 2-Dehydro-3-deoxy-D-gluconate => 2-Dehydro-3-deoxy-6-phospho-D-gluconate. ATP + 2-Dehydro-3-deoxy-D-gluconate <=> ADP + 2-Dehydro-3-deoxy-6-phospho-D-gluconate (R01541, EC 2.7.1.45). Catalysed by 2-dehydro-3-deoxygluconokinase: PCNPT3_00580.
3. 2-Dehydro-3-deoxy-6-phospho-D-gluconate <=> D-Glyceraldehyde 3-phosphate + Pyruvate (R05605, EC 4.1.2.14). Catalysed by 2-dehydro-3-deoxyphosphogluconate aldolase / (4S)-4-hydroxy-2-oxoglutarate aldolase: PCNPT3_00585.
4. D-Glyceraldehyde 3-phosphate <=> 3-Phospho-D-glyceroyl phosphate. Reaction R01061 (PCNPT3_05280), as in step 6 of module M00001.
5. 3-Phospho-D-glyceroyl phosphate <=> 3-Phospho-D-glycerate. Reaction R01512 (PCNPT3_11070), as in step 7 of module M00001.

[C4-dicarboxylic acid cycle, phosphoenolpyruvate carboxykinase type (module M00170, partly present)]
1. Phosphoenolpyruvate => Oxaloacetate. Orthophosphate + Oxaloacetate <=> H2O + Phosphoenolpyruvate + CO2 (R00345, EC 4.1.1.31). Catalysed by phosphoenolpyruvate carboxylase: PCNPT3_01670.
2. Oxaloacetate <=> L-Aspartate. Reaction R00355. No gene is listed for this step.
3. L-Aspartate <=> Oxaloacetate. Reaction R00355. No gene is listed for this step.
4. Oxaloacetate => Phosphoenolpyruvate. ATP + Oxaloacetate <=> ADP + Phosphoenolpyruvate + CO2 (R00341, EC 4.1.1.49). Catalysed by phosphoenolpyruvate carboxykinase (ATP): PCNPT3_00780.

[Further reactions]
3-Hydroxypropionyl-CoA => Propenoyl-CoA. 3-Hydroxypropionyl-CoA <=> Propenoyl-CoA + H2O (R03045, EC 4.2.1.17). Catalysed by 3-hydroxyacyl-CoA dehydrogenase / enoyl-CoA hydratase / 3-hydroxybutyryl-CoA epimerase: PCNPT3_06870.
Crotonoyl-CoA <=> (S)-3-Hydroxybutanoyl-CoA. (S)-3-Hydroxybutanoyl-CoA <=> Crotonoyl-CoA + H2O (R03026, EC 4.2.1.17). Catalysed by 3-hydroxyacyl-CoA dehydrogenase / enoyl-CoA hydratase / 3-hydroxybutyryl-CoA epimerase: PCNPT3_06870.
(S)-3-Hydroxybutanoyl-CoA <=> Acetoacetyl-CoA. (S)-3-Hydroxybutanoyl-CoA + NAD+ <=> Acetoacetyl-CoA + NADH + H+ (R01975, EC 1.1.1.35). Catalysed by 3-hydroxyacyl-CoA dehydrogenase / enoyl-CoA hydratase / 3-hydroxybutyryl-CoA epimerase: PCNPT3_06870.
Pyruvate => Phosphoenolpyruvate. ATP + Pyruvate + H2O <=> AMP + Phosphoenolpyruvate + Orthophosphate (R00199, EC 2.7.9.2). Catalysed by pyruvate, water dikinase: PCNPT3_07755.
Glycine => L-Serine. 5,10-Methylenetetrahydrofolate + Glycine + H2O <=> Tetrahydrofolate + L-Serine (R00945, EC 2.1.2.1). Catalysed by glycine hydroxymethyltransferase: PCNPT3_04415.
Glycine => Ammonia. Glycine + Tetrahydrofolate + NAD+ <=> 5,10-Methylenetetrahydrofolate + Ammonia + CO2 + NADH + H+ (R01221, EC 1.4.1.27). Catalysed by dihydrolipoyl dehydrogenase: PCNPT3_01445, PCNPT3_03215.
CO2 => Formate. CO2 + Hydrogen <=> Formate (R12754, EC 1.17.98.5). Catalysed by formate dehydrogenase (hydrogenase) / hydrogen-dependent carbon dioxide reductase: PCNPT3_12220, PCNPT3_12225.
10-Formyltetrahydrofolate => 5,10-Methenyltetrahydrofolate. 5,10-Methenyltetrahydrofolate + H2O <=> 10-Formyltetrahydrofolate + H+ (R01655, EC 3.5.4.9). Catalysed by methylenetetrahydrofolate dehydrogenase (NADP+) / methenyltetrahydrofolate cyclohydrolase: PCNPT3_08175.
5,10-Methenyltetrahydrofolate => 5,10-Methylenetetrahydrofolate. 5,10-Methylenetetrahydrofolate + NADP+ <=> 5,10-Methenyltetrahydrofolate + NADPH (R01220, EC 1.5.1.5). Catalysed by methylenetetrahydrofolate dehydrogenase (NADP+) / methenyltetrahydrofolate cyclohydrolase: PCNPT3_08175.
(S)-Malate <=> Pyruvate + CO2. (S)-Malate + NADP+ <=> Pyruvate + CO2 + NADPH + H+ (R00216, EC 1.1.1.40). Catalysed by malate dehydrogenase (oxaloacetate-decarboxylating)(NADP+): PCNPT3_10945.
Dihydrolipoylprotein => Lipoylprotein. Dihydrolipoylprotein + NAD+ <=> Lipoylprotein + NADH + H+ (R03815, EC 1.8.1.4). Catalysed by dihydrolipoyl dehydrogenase: PCNPT3_01445, PCNPT3_03215.
D-Ribose 5-phosphate <=> 5-Phospho-alpha-D-ribose 1-diphosphate. ATP + D-Ribose 5-phosphate <=> AMP + 5-Phospho-alpha-D-ribose 1-diphosphate (R01049, EC 2.7.6.1). Catalysed by ribose-phosphate pyrophosphokinase: PCNPT3_08890.
(Z)-But-2-ene-1,2,3-tricarboxylate <=> (2S,3R)-3-Hydroxybutane-1,2,3-tricarboxylate. (2S,3R)-3-Hydroxybutane-1,2,3-tricarboxylate <=> (Z)-But-2-ene-1,2,3-tricarboxylate + H2O (R04425, EC 4.2.1.99). Catalysed by aconitate hydratase 2 / 2-methylisocitrate dehydratase: PCNPT3_09820.
Pyruvate => Acetyl-CoA. Pyruvate + CoA + NAD+ <=> Acetyl-CoA + CO2 + NADH + H+ (R00209, EC 1.2.1.104). Catalysed by pyruvate dehydrogenase E1 component: PCNPT3_03205; dihydrolipoyl dehydrogenase: PCNPT3_01445, PCNPT3_03215; pyruvate dehydrogenase E2 component (dihydrolipoyllysine-residue acetyltransferase): PCNPT3_03210.
Crotonoyl-CoA => Butanoyl-CoA. Butanoyl-CoA + NAD+ <=> Crotonoyl-CoA + NADH + H+ (R01171, EC 1.3.1.44). Catalysed by enoyl-[acyl-carrier protein] reductase / trans-2-enoyl-CoA reductase (NAD+): PCNPT3_10710.
2-Oxoglutarate => Succinyl-CoA. 2-Oxoglutarate + CoA + NAD+ <=> Succinyl-CoA + CO2 + NADH + H+ (R08549, EC 1.2.1.105). Catalysed by 2-oxoglutarate dehydrogenase E1 component: PCNPT3_05040; dihydrolipoyl dehydrogenase: PCNPT3_01445, PCNPT3_03215; 2-oxoglutarate dehydrogenase E2 component (dihydrolipoamide succinyltransferase): PCNPT3_05045.
alpha-D-Glucose 6-phosphate <=> beta-D-Fructose 6-phosphate (R02740, EC 5.3.1.9). Catalysed by glucose-6-phosphate isomerase: PCNPT3_02595.
L-Serine => Ammonia + Pyruvate. L-Serine <=> Pyruvate + Ammonia (R00220, EC 4.3.1.17, 4.3.1.19). Catalysed by L-serine dehydratase: PCNPT3_02170; threonine dehydratase: PCNPT3_07640.
Ammonia => Carbamoyl phosphate. ATP + Ammonia + HCO3- <=> ADP + Carbamoyl phosphate + H2O (R00150, EC 2.7.2.2). Catalysed by carbamate kinase: PCNPT3_02425.
Formaldehyde => Formate. S-Formylglutathione + H2O <=> Formate + Glutathione (R00527, EC 3.1.2.12). Catalysed by S-formylglutathione hydrolase: PCNPT3_03305.
Formaldehyde => Formate. Glutathione + Formaldehyde <=> S-(Hydroxymethyl)glutathione (R06982, EC 4.4.1.22). Catalysed by S-(hydroxymethyl)glutathione synthase: PCNPT3_05390.
Formaldehyde => Formate. S-(Hydroxymethyl)glutathione + NAD+ <=> S-Formylglutathione + NADH + H+ (R06983, EC 1.1.1.284). Catalysed by S-(hydroxymethyl)glutathione dehydrogenase / alcohol dehydrogenase: PCNPT3_03310.

[Modules complete in this genome]
Serine biosynthesis, glycerate-3P => serine (M00020)
Cysteine biosynthesis, serine => cysteine (M00021)
Citrate cycle, first carbon oxidation, oxaloacetate => 2-oxoglutarate (M00010)
Citrate cycle, second carbon oxidation, 2-oxoglutarate => oxaloacetate (M00011)
Glycolysis, core module involving three-carbon compounds (M00002)
PRPP biosynthesis, ribose-5P => PRPP (M00005)
Glycolysis (Embden-Meyerhof pathway), glucose => pyruvate (M00001)
Pentose phosphate pathway, non-oxidative phase, fructose-6P => ribose-5P (M00007)
Citrate cycle (TCA cycle, Krebs cycle) (M00009)
Phosphate acetyltransferase-acetate kinase pathway, acetyl-CoA => acetate (M00579)
CAM (Crassulacean acid metabolism), dark (M00168)
Pyruvate oxidation, pyruvate => acetyl-CoA (M00307)
